One subsystem of 43770.575 (emmamglass/PATHGENN), a genome-scale metabolic model of Corynebacterium striatum: 14 reactions and 13 genes.
The model file names no subsystems; reactions are grouped by the subsystem or pathway that their identifiers have in BiGG, VMH, KEGG or MetaCyc, so a group may be only a fragment of its pathway.
The model names genes by KEGG entries, such as csp:WM42_0718. These are probably homologs, not this organism's own genes.

- 2 Pyruvate + H+ -> ALCTT + CO2 in the cytosol. Acetolactate Synthase (EC 2.2.1.6), encoded by csp:WM42_0718 or cstr:CBE89_07880 or cstr:CBE89_07875.
- NADPH + H+ + ALCTT <-> 2,3-Dihydroxy-isovalerate + NADP in the cytosol. 2,3-Dihydroxy-3-Methylbutanoate:Nadp+ Oxidoreductase (Isomerizing) (EC 1.1.1.86), encoded by cstr:CBE89_07870.
- 2,3-Dihydroxy-isovalerate -> H2O + 3-Methyl-2-oxobutanoate in the cytosol. 2,3-Dihydroxy-3-methylbutanoate hydro-lyase (EC 4.2.1.9), encoded by cstr:CBE89_07890.
- H2O + 3-Methyl-2-oxobutanoate + 5-10-Methylenetetrahydrofolate <-> 2-Dehydropantoate + Tetrahydrofolate in the cytosol. 3-CH3-2-OXOBUTANOATE-OH-CH3-XFER-RXN (EC 2.1.2.11), encoded by cstr:CBE89_03955.
- NADP + Pantoate <-> NADPH + H+ + 2-Dehydropantoate in the cytosol. (R)-Pantoate:NADP+ 2-oxidoreductase (EC 1.1.1.169), encoded by cstr:CBE89_02770.
- apo-ACP + CoA <-> Adenosine 3-5-bisphosphate + ACP in the cytosol. CoA:apo-[acyl-carrier-protein] pantetheinephosphotransferase (EC 2.7.8.-, 2.7.8.7), encoded by cstr:CBE89_03505.
- Pantetheine + ATP <-> Phosphopantetheine + ADP + H+ in the cytosol. ATP:pantothenate 4'-phosphotransferase (EC 2.7.1.33, 2.7.1.34), encoded by cstr:CBE89_08960.
- Phosphopantetheine + ATP -> PPi + Dephospho-CoA in the cytosol. Pantetheine-Phosphate Adenylyltransferase (EC 2.7.7.3), encoded by cstr:CBE89_07670.
- Dephospho-CoA + ATP -> CoA + ADP + H+ in the cytosol. Dephospho-Coa Kinase (EC 2.7.1.24), encoded by cstr:CBE89_06740.
- N-Pantothenoylcysteine + ATP <-> ADP + H+ + (R)-4'-Phosphopantothenoyl-L-cysteine in the cytosol. ATP:pantothenate 4'-phosphotransferase (EC 2.7.1.33), encoded by cstr:CBE89_08960.
- (R)-4'-Phosphopantothenoyl-L-cysteine + H+ -> CO2 + Phosphopantetheine in the cytosol. N-[(R)-4'-Phosphopantothenoyl]-L-cysteine carboxy-lyase (EC 4.1.1.36), encoded by rpc:RPC_0380 or cstr:CBE89_07590.
- PAN [extracellular] + H2O [cytosol] + ATP [cytosol] -> ADP [cytosol] + Phosphate [cytosol] + H+ [cytosol] + PAN [cytosol]. ATP:pantothenate 4-phosphotransferase, no gene assigned.
- PAN + ATP <-> ADP + H+ + 4-phosphopantothenate in the cytosol. ATP:pantothenate 4'-phosphotransferase (EC 2.7.1.33), encoded by cstr:CBE89_08960.
- 4-phosphopantothenate + CTP + L-Cysteine -> CMP + PPi + 2 H+ + (R)-4'-Phosphopantothenoyl-L-cysteine in the cytosol. (R)-4'-Phosphopantothenate:L-Cysteine Ligase (EC 6.3.2.5), encoded by rpc:RPC_0380 or cstr:CBE89_07590.

Subsystem: Pantothenate and CoA biosynthesis